Reactions with no subsystem in Lactiplantibacillus plantarum WCFS1 (part 2 of 2)
Subsystem of Lactobacillus_SEED_model (BioSystemsUM/merlinv4_paper), a genome-scale metabolic model of Lactiplantibacillus plantarum WCFS1. It holds 352 reactions and 273 genes.

169. 14-methyl-trans-hexa-dec-2-enoyl-ACP:NAD+ oxidoreductase (A-specific), EC 1.3.1.0
   NADH + H+ + 14-methyl-trans-hexa-dec-2-enoyl-ACP → NAD + 14-methyl-hexa-decanoyl-ACP  (cytosol_0)
   Genes: lp_1681

170. DNA replication
   → DNA replication  (cytosol_0)
   Genes: unknown gene and lp_1615 and lp_0001 and lp_2128 and lp_1513 and lp_0698 and lp_1879 and unknown gene and lp_1890 and lp_0705 and lp_1144 and unknown genes and lp_1850 and lp_0007 and lp_1899 and lp_0010 and lp_0002 and unknown gene and lp_1632 and unknown gene and lp_1889 and lp_0006

171. ATP:guanidinoethyyl-methyl-phosphate phosphotransferase, EC 2.7.3.7
   ATP + Guanidinoethyl methyl phosphate ⇌ ADP + H+ + N'-Phosphoguanidinoethyl methyl phosphate  (cytosol_0)
   Genes: lp_0842

172. ATP:D-ribose-5-phosphate 1-phosphotransferase, EC 2.7.1.18
   ATP + H+ + ribose-5-phosphate ⇌ ADP + Ribose 1,5-bisphosphate  (cytosol_0)
   Genes: lp_2379

173. Deoxylimonate A-ring-lactonohydrolase, EC 3.1.1.46
   H2O + Deoxylimonate ⇌ H+ + Deoxylimononic acid D-ring-lactone  (cytosol_0)
   Genes: lp_1347

174. rxn03463, EC 2.4.99.8
   CMP-N-acetylneuraminate + GT1a ⇌ CMP + H+ + GQ1  (cytosol_0)
   Genes: lp_1602

175. Acylneuraminyl hydrolase, EC 3.2.1.18
   Neu5Ac + GT1b ⇌ H2O + GQ1  (cytosol_0)
   Genes: lp_3629

176. Lactose galactohydrolase, EC 3.2.1.108, 3.2.1.23
   H2O + LACT ⇌ D-Glucose + Galactose  (cytosol_0)
   Genes: lp_3483 or lp_3469 or lp_3484 or lp_3469

177. Maltodextrin glucosidase (maltopentaose)
   H2O + Maltopentaose ⇌ D-Glucose + Maltotetraose  (cytosol_0)
   Genes: lp_0174 or lp_3627 or lp_0189 or lp_0193

178. Maltodextrin glucosidase (maltohexaose)
   H2O + Maltohexaose ⇌ D-Glucose + Maltopentaose  (cytosol_0)
   Genes: lp_0174 or lp_3627 or lp_0189 or lp_0193

179. Maltodextrin glucosidase (maltotetraose)
   H2O + Maltotetraose ⇌ D-Glucose + Amylotriose  (cytosol_0)
   Genes: lp_0189 or lp_0193 or lp_3627 or lp_0174

180. D glucose aldose ketose isomerase, EC 5.3.1.5
   D-Glucose ⇌ D-Fructose  (cytosol_0)
   Genes: lp_2502

181. ATP:D-fructose 6-phosphotransferase, EC 2.7.1.1, 2.7.1.4
   ATP + D-Fructose ⇌ ADP + H+ + D-fructose-6-phosphate  (cytosol_0)
   Genes: lp_0184 or lp_3637

182. ITP:D-fructose-6-phosphate 1-phosphotransferase, EC 2.7.1.11
   ITP + D-fructose-6-phosphate ⇌ H+ + IDP + D-fructose-1,6-bisphosphate  (cytosol_0)
   Genes: lp_1329 or lp_1011

183. UTP:D-fructose-6-phosphate 1-phosphotransferase, EC 2.7.1.11
   UTP + D-fructose-6-phosphate ⇌ UDP + H+ + D-fructose-1,6-bisphosphate  (cytosol_0)
   Genes: lp_1329 or lp_1011

184. ADP:D-fructose-6-phosphate 1-phosphotransferase, EC 2.7.1.146
   ADP + D-fructose-6-phosphate ⇌ AMP + 2 H+ + D-fructose-1,6-bisphosphate  (cytosol_0)
   Genes: lp_2251 or lp_0500 or lp_3660

185. CTP:D-fructose-6-phosphate 1-phosphotransferase, EC 2.7.1.11
   CTP + D-fructose-6-phosphate ⇌ H+ + CDP + D-fructose-1,6-bisphosphate  (cytosol_0)
   Genes: lp_1329 or lp_1011

186. D-Mannitol-1-phosphate:NAD+ 5-oxidoreductase, EC 1.1.1.17
   NAD + D-mannitol-1-phosphate ⇌ NADH + H+ + D-fructose-6-phosphate  (cytosol_0)
   Genes: lp_0233 or lp_0233

187. D mannose 6 phosphate aldose ketose isomerase, EC 5.3.1.8
   D-mannose-6-phosphate ⇌ D-fructose-6-phosphate  (cytosol_0)
   Genes: lp_2384

188. D glucose 6 phosphate aldose ketose isomerase, EC 5.3.1.9
   D-glucose-6-phosphate ⇌ D-fructose-6-phosphate  (cytosol_0)
   Genes: lp_2502

189. Maltodextrin glucosidase (maltoheptaose)
   H2O + Maltoheptaose ⇌ D-Glucose + Maltohexaose  (cytosol_0)
   Genes: lp_0174 or lp_3627 or lp_0189 or lp_0193

190. beta-glucosidase (methyl-alpha-D-glucoside), EC 3.2.1.21
   H2O + alpha-Methyl-D-glucoside ⇌ D-Glucose + Methanol  (cytosol_0)
   Genes: lp_3629

191. beta-glucosidase, EC 3.2.1.21
   H2O + beta-Methylglucoside ⇌ D-Glucose + Methanol  (cytosol_0)
   Genes: lp_3629

192. Gal beta1 3GalNAc beta1 4Gal beta1 4Glc beta1 1Cer galactohydrolase, EC 3.2.1.23
   H2O + GA1 ⇌ Galactose + GA2  (cytosol_0)
   Genes: lp_3469

193. rxn06752, EC 3.2.1.18
   H2O + GM2 ⇌ Neu5Ac + GA2  (cytosol_0)
   Genes: lp_3629

194. rxn06394, EC 3.2.1.18
   Neu5Ac + LacCer ⇌ H2O + GM3  (cytosol_0)
   Genes: lp_3629

195. rxn03467, EC 3.2.1.18
   H2O + GT1b ⇌ Neu5Ac + GD1b  (cytosol_0)
   Genes: lp_3629

196. rxn06760, EC 3.2.1.18
   Neu5Ac + GM1 ⇌ H2O + GD1a  (cytosol_0)
   Genes: lp_3629

197. rxn03185, EC 2.4.99.8
   CMP-N-acetylneuraminate + GD1a ⇌ CMP + H+ + GT1b  (cytosol_0)
   Genes: lp_1602

198. rxn06759, EC 2.4.99.8
   CMP-N-acetylneuraminate + GM1 ⇌ CMP + H+ + GD1b  (cytosol_0)
   Genes: lp_1602

199. ATP:nucleoside-phosphate phosphotransferase, EC 2.7.4.4
   ATP + Nucleoside phosphate ⇌ ADP + NDP  (cytosol_0)
   Genes: lp_1612

200. L-Serine hydro-lyase (adding homocysteine), EC 4.2.1.22
   L-Serine + Homocysteine ⇌ H2O + Cystathionine  (cytosol_0)
   Genes: lp_0256 or lp_0256

201. diacylglycerol kinase (n-C14:1), EC 2.7.1.107
   ATP + 1,2-Diacyl-sn-glycerol ditetradec-7-enoyl ⇌ ADP + 1,2-ditetradec-7-enoyl-sn-glycerol 3-phosphate  (cytosol_0)
   Genes: lp_1968

202. CDP-diacylglycerol synthetase (n-C14:1), EC 2.7.7.41
   CTP + 1,2-ditetradec-7-enoyl-sn-glycerol 3-phosphate ⇌ PPi + H+ + CDP-1,2-ditetradec-7-enoylglycerol  (cytosol_0)
   Genes: lp_2050

203. rxn02687, EC 1.1.1.379, 1.2.1.-
   NAD + (R)-Mandelate ⇌ NADH + H+ + Benzoylformate  (cytosol_0)
   Genes: lp_1346 or lp_2570

204. ATP sedoheptulose 1 phosphotransferase, EC 2.7.1.3
   ATP + Volemulose ⇌ ADP + Sedoheptulose 1-phosphate  (cytosol_0)
   Genes: lp_0913

205. reduced riboflavin NAD plus oxidoreductase, EC 1.5.1.30, 1.5.1.41
   NADH + 2 H+ + Riboflavin ⇌ NAD + Reduced riboflavin  (cytosol_0)
   Genes: lp_1599

206. 2-Acetolactate carboxy-lyase, EC 4.1.1.5
   H+ + ALCTT → CO2 + ACTN  (cytosol_0)
   Genes: lp_2030

207. NAD kinase (dTTP), EC 2.7.1.23
   NAD + TTP ⇌ NADP + H+ + dTDP  (cytosol_0)
   Genes: lp_2222

208. methionyl aminopeptidase
   H2O + gly-pro-L → Glycine + L-Proline  (cytosol_0)
   Genes: lp_0257 or lp_1595

209. lactate oxidation, EC 1.1.2.3
   L-Lactate + Ubiquinone-8 → Pyruvate + Ubiquinol-8  (cytosol_0)
   Genes: lp_1101 or lp_0350 or lp_0537 or lp_1245 or lp_2349 or lp_2150

210. 2-Acetolactate pyruvate-lyase (carboxylating), EC 2.2.1.6
   TPP + ALCTT ⇌ Pyruvate + 2-Hydroxyethyl-ThPP  (cytosol_0)
   Genes: lp_1005

211. isopentadecanoyl-Diacylglycerol kinase, EC 2.7.1.107
   ATP + 1,2-Diisopentadecanoyl-sn-glycerol ⇌ ADP + 1,2-diisopentadecanoyl-sn-glycerol 3-phosphate  (cytosol_0)
   Genes: lp_1968

212. isopentadecanoyl-phosphatidate cytidylyltransferase, EC 2.7.7.41
   CTP + 1,2-diisopentadecanoyl-sn-glycerol 3-phosphate ⇌ PPi + H+ + CDP-1,2-diisopentadecanoylglycerol  (cytosol_0)
   Genes: lp_2050

213. Biuret amidohydrolase, EC 3.5.1.84
   H2O + H+ + Biuret ⇌ CO2 + NH3 + Urea  (cytosol_0)
   Genes: lp_2155 or lp_2935

214. D ribose aldose ketose isomerase, EC 5.3.1.20
   D-Ribose ⇌ D-Ribulose  (cytosol_0)
   Genes: lp_1656

215. NCAIR synthetase and NCAIR mutase
   ATP + H2CO3 + AIR → ADP + Phosphate + H+ + 5'-Phosphoribosyl-4-carboxy-5-aminoimidazole  (cytosol_0)
   Genes: lp_1141 and unknown gene

216. diacylglycerol kinase (n-C18:1), EC 2.7.1.107
   ATP + 1,2-Diacyl-sn-glycerol dioctadec-11-enoyl ⇌ ADP + 1,2-dioctadec-11-enoyl-sn-glycerol 3-phosphate  (cytosol_0)
   Genes: lp_1968

217. CDP-diacylglycerol synthetase (n-C18:1), EC 2.7.7.41
   CTP + 1,2-dioctadec-11-enoyl-sn-glycerol 3-phosphate ⇌ PPi + H+ + CDP-1,2-dioctadec-11-enoylglycerol  (cytosol_0)
   Genes: lp_2050

218. diacylglycerol kinase (n-C16:0), EC 2.7.1.107
   ATP + 1,2-Diacyl-sn-glycerol dihexadecanoyl ⇌ ADP + 1,2-dihexadecanoyl-sn-glycerol 3-phosphate  (cytosol_0)
   Genes: lp_1968

219. CDP-diacylglycerol synthetase (n-C16:0), EC 2.7.7.41
   CTP + 1,2-dihexadecanoyl-sn-glycerol 3-phosphate ⇌ PPi + H+ + CDP-1,2-dihexadecanoylglycerol  (cytosol_0)
   Genes: lp_2050

220. 14-methyl-trans-pentadec-2-enoyl-ACP:NAD+ oxidoreductase (A-specific), EC 1.3.1.0
   NADH + H+ + 14-methyl-trans-pentadec-2-enoyl-ACP → NAD + 14-methyl-pentadecanoyl-ACP  (cytosol_0)
   Genes: lp_1681

221. Undecaprenyl-diphospho-N-acetylmuramoyl-(N-acetylglucosamine)-, EC 6.3.1.2
   ATP + NH3 + Undecaprenyl-diphospho-N-acetylmuramoyl-(N-acetylglucosamine)-L-alanyl-D-glutamyl-L-lysyl-D-alanyl-D-alanine → ADP + Phosphate + H+ + Undecaprenyl-diphospho-N-acetylmuramoyl-(N-acetylglucosamine)-L-alanyl-D-glutaminyl-L-lysyl-D-alanyl-D-alanine  (cytosol_0)
   Genes: lp_1581

222. 10-methyl-trans-undec-2-enoyl-ACP:NAD+ oxidoreductase (A-specific), EC 1.3.1.0
   NADH + H+ + 10-methyl-trans-undec-2-enoyl-ACP → NAD + 10-methyl-undecanoyl-ACP  (cytosol_0)
   Genes: lp_1681

223. 10-methyl-undecanoyl-ACP:malonyl-[acyl-carrier-protein] C-acyltransferase (decarboxylating), EC 2.3.1.0
   Malonyl-acyl-carrierprotein- + 10-methyl-undecanoyl-ACP → CO2 + ACP + 12-methyl-3-oxo-tridecanoyl-ACP  (cytosol_0)
   Genes: (lp_0588 or lp_1671) and lp_1675

224. 6-methyl-trans-hept-2-enoyl-ACP:NAD+ oxidoreductase (A-specific), EC 1.3.1.0
   NADH + H+ + 6-methyl-trans-hept-2-enoyl-ACP → NAD + 6-methyl-heptanoyl-ACP  (cytosol_0)
   Genes: lp_1681

225. 6-methyl-heptanoyl-ACP:malonyl-[acyl-carrier-protein] C-acyltransferase (decarboxylating), EC 2.3.1.0
   Malonyl-acyl-carrierprotein- + 6-methyl-heptanoyl-ACP → CO2 + ACP + 8-methyl-3-oxo-nonanoyl-ACP  (cytosol_0)
   Genes: lp_1675 and (lp_0588 or lp_1671)

226. guanylate kinase (GMP:dATP)
   H+ + dATP + GMP ⇌ GDP + dADP  (cytosol_0)
   Genes: lp_1612

227. rxn03282, EC 1.1.1.1
   NAD + 5beta-Cholestane-3alpha,7alpha,26-triol ⇌ NADH + H+ + 3alpha,7alpha-Dihydroxy-5beta-cholestan-26-al  (cytosol_0)
   Genes: lp_3662 or lp_3054 or lp_2873 or lp_1665 or lp_0329

228. Isomaltose 6-alpha-D-glucanohydrolase, EC 3.2.1.10
   H2O + Brachiose → 2 D-Glucose  (cytosol_0)
   Genes: lp_3627 or lp_0193 or lp_0189 or lp_0174

229. RNA transcription
   → RNA transcription  (cytosol_0)
   Genes: unknown genes and lp_0036 and lp_1022 and lp_1631 and lp_1021 and unknown gene and lp_1962 and lp_2043 and lp_3688 and unknown gene and lp_0037 and lp_1062

230. farnesyl diphosphate farnesyl diphosphate farnesyltransferase 4 4 diapophytoene forming, EC 2.5.1.96
   2 PPi + 2 H+ + Dehydrosqualene → 2 Farnesyldiphosphate  (cytosol_0)
   Genes: lp_3263

231. Lysophospholipase L1 (2-acylglycerophosphotidate, n-C14:1) (periplasm), EC 3.1.1.5
   H2O + 1-tetradec-7-enoyl-sn-glycerol 3-phosphate → 2 H+ + Glycerol-3-phosphate + tetradecenoate  (cytosol_0)
   Genes: lp_1347 or lp_2953

232. N-Methylhexanamide amidohydrolase, EC 3.5.1.39
   H2O + N-Methylhexanamide ⇌ Methanamine + Hexanoate  (cytosol_0)
   Genes: lp_2302

233. alpha-D-Hexose 1-phosphate 1,6-phosphomutase, EC 5.4.2.2
   alpha-D-Hexose 1-phosphate ⇌ alpha-D-Hexose 6-phosphate  (cytosol_0)
   Genes: lp_0027 or lp_0066

234. aldehyde dehydrogenase (aminoacetaldehyde, NAD)
   H2O + NAD + Aminoacetaldehyde → NADH + Glycine + 2 H+  (cytosol_0)
   Genes: lp_0047

235. Acetyl-CoA:maltose O-acetyltransferase, EC 2.3.1.79
   Acetyl-CoA + Maltose → CoA + Acetyl-maltose  (cytosol_0)
   Genes: lp_3553

236. aminopeptidase, EC 3.4.13.18
   H2O + Ala-Leu → L-Alanine + L-Leucine  (cytosol_0)
   Genes: lp_0257 or lp_1595

237. isotetradecanoyl-lipoteichoic acid synthesis (n=24), linked, unsubstituted, EC 2.7.8.12
   24 CDPglycerol + Diglucosyl-1,2 diisotetradecanoylglycerol ⇌ 24 CMP + 24 H+ + Isotetradecanoyllipoteichoic acid (n=24), linked, unsubstituted  (cytosol_0)
   Genes: lp_0268

238. isotetradecanoyl-lipoteichoic acid synthesis (n=24), unlinked, D-alanine substituted
   24 ATP + 24 D-Alanine + Isotetradecanoyllipoteichoic acid (n=24), linked, unsubstituted → 24 PPi + 24 AMP + 48 H+ + Isotetradecanoyllipoteichoic acid (n=24), linked, D-alanine substituted  (cytosol_0)
   Genes: lp_2016

239. isotetradecanoyl-lipoteichoic acid synthesis (n=24), linked, glucose substituted, EC 2.4.1.52
   24 UDP-glucose + Isotetradecanoyllipoteichoic acid (n=24), linked, unsubstituted ⇌ 24 UDP + Isotetradecanoyllipoteichoic acid (n=24), linked, glucose substituted  (cytosol_0)
   Genes: lp_2844 or lp_2843 or lp_2498 or lp_1312 or lp_1310 or lp_1311 or lp_1299

240. 3',5'-Cyclic-nucleotide 5'-nucleotidohydrolase, EC 3.1.4.17
   H2O + 3',5'-Cyclic nucleotide ⇌ Nucleoside 5'-phosphate  (cytosol_0)
   Genes: lp_3251

241. Secondary_alcohol:NAD+ oxidoreductase, EC 1.1.1.1
   NAD + Secondary alcohol ⇌ NADH + H+ + Ketone  (cytosol_0)
   Genes: lp_3662 or lp_1665 or lp_0329 or lp_3054 or lp_2873

242. Protein biosynthesis
   → Protein biosynthesis  (cytosol_0)
   Genes: lp_1391 and unknown gene and lp_1039 and lp_1041 and lp_0620 and lp_1047 and lp_1636 and lp_1052 and lp_0512 and lp_0013 and lp_3688a and lp_1026 and lp_1038 and lp_1040 and lp_0434 and lp_2807 and lp_1025 and lp_1044 and lp_1558 and lp_1640 and lp_0454 and lp_1051 and lp_1061 and lp_1535a and lp_1592 and lp_0545 and lp_1980 and lp_1981 and lp_1036 and lp_1964 and lp_1055 and lp_1516 and lp_1035 and lp_1616 and lp_1045 and lp_0609 and lp_1050 and lp_1965 and lp_1624 and lp_1043 and lp_1078 and lp_2331 and lp_1149 and lp_0011 and (lp_1048 or lp_2216) and lp_0621 and lp_1147 and unknown gene and lp_1032 and lp_1316 and lp_1059a and (lp_0501 or lp_1012) and lp_1054 and lp_0550 and lp_1514 and lp_1046 and lp_2277 and lp_1033 and lp_2126 and lp_1034 and lp_2125 and lp_1053 and lp_1559 and lp_1973 and lp_1077 and lp_1594 and (lp_1740 or lp_0956) and (lp_0615 or lp_1569) and lp_0009 and lp_2322 and lp_2187 and lp_1060 and lp_1148 and lp_1517 and lp_2055 and lp_0610 and lp_1063

243. aldehyde dehydrogenase (glyoxylate, NAD)
   H2O + NAD + Glyoxalate ⇌ NADH + 2 H+ + Oxalate  (cytosol_0)
   Genes: lp_0047

244. isohexadecanoyl-Diacylglycerol kinase, EC 2.7.1.107
   ATP + 1,2-Diisohexadecanoyl-sn-glycerol ⇌ ADP + 1,2-diisohexadecanoyl-sn-glycerol 3-phosphate  (cytosol_0)
   Genes: lp_1968

245. isohexadecanoyl-phosphatidate cytidylyltransferase, EC 2.7.7.41
   CTP + 1,2-diisohexadecanoyl-sn-glycerol 3-phosphate ⇌ PPi + H+ + CDP-1,2-diisohexadecanoylglycerol  (cytosol_0)
   Genes: lp_2050

246. Lysophospholipase L2 (2-acylglycerophosphoglycerol, n-C14:1), EC 3.1.1.5
   H2O + 2-Acyl-sn-glycero-3-phosphoglycerol tetradec-7-enoyl → H+ + Glycerophosphoglycerol + tetradecenoate  (cytosol_0)
   Genes: lp_1347 or lp_2953

247. Maltodextrin glucosidase (dextrin)
   5 H2O + Dextrin → 6 D-Glucose  (cytosol_0)
   Genes: lp_0193 or lp_0189 or lp_3627 or lp_0174

248. UDPglucosamine 4-epimerase, EC 5.1.3.16
   UDP-glucosamine ⇌ UDP-galactosamine  (cytosol_0)
   Genes: lp_3481 or lp_0709 or lp_1200 or lp_2105

249. Arbutin 6-phosphate glucohydrolase, EC 3.2.1.86
   H2O + Arbutin-6P ⇌ D-glucose-6-phosphate + Quinol  (cytosol_0)
   Genes: lp_2777 or lp_3512 or lp_1401 or lp_0906 or lp_3525 or lp_3526 or lp_3132 or lp_3011 or lp_0440 or lp_2778

250. trehalose 6-phosphate:phosphate b-D-glucosyltransferase, EC 2.4.1.216
   Phosphate + Trehalose 6-phosphate ⇌ D-glucose-6-phosphate + beta-D-Glucose 1-phosphate  (cytosol_0)
   Genes: lp_0028

251. 6 phospho beta glucosidase
   H2O + Salicin-6P → D-glucose-6-phosphate + Saligenin  (cytosol_0)
   Genes: lp_0906 or lp_3525 or lp_3526 or lp_3132 or lp_3011 or lp_0440 or lp_2778 or lp_3512 or lp_2777 or lp_1401

252. citrate oxaloacetate lyase forming acetate from the pro S carboxymethyl group of citrate, EC 4.1.3.6
   Citrate ⇌ Acetate + Oxaloacetate  (cytosol_0)
   Genes: lp_1108 or lp_1109 or lp_1107

253. 4-Methylumbelliferyl-acetate acylhydrolase, EC 3.1.1.56
   H2O + 4-Methylumbelliferyl acetate ⇌ Acetate + H+ + Hymecromone  (cytosol_0)
   Genes: lp_2660

254. ATP:erythritol 4-phosphotransferase, EC 2.7.1.27
   ATP + Phycite ⇌ ADP + D-Erythritol 4-phosphate  (cytosol_0)
   Genes: lp_0834 or lp_0370

255. 3-Oxooctodecanoyl-ACP:malonyl-[acyl-carrier-protein] C-acyltransferase (decarboxylating), EC 2.3.1.0
   hexadecanoyl-acp + Malonyl-acyl-carrierprotein- → CO2 + ACP + 3-Oxooctodecanoyl-ACP  (cytosol_0)
   Genes: lp_1675 and (lp_0588 or lp_1671)

256. rxn04132
   H2O + 5-Hydroxyisourate → CO2 + H+ + (R)-Allantoin  (cytosol_0)
   Genes: unknown gene

257. ATP:viomycin O-phosphotransferase, EC 2.7.1.103
   ATP + Viomycin ⇌ ADP + H+ + O-Phosphoviomycin  (cytosol_0)
   Genes: lp_1968

258. anteisopentadecanoyl-Diacylglycerol kinase, EC 2.7.1.107
   ATP + 1,2-Dianteisopentadecanoyl-sn-glycerol ⇌ ADP + 1,2-dianteisopentadecanoyl-sn-glycerol 3-phosphate  (cytosol_0)
   Genes: lp_1968

259. anteisopentadecanoyl-phosphatidate cytidylyltransferase, EC 2.7.7.41
   CTP + 1,2-dianteisopentadecanoyl-sn-glycerol 3-phosphate ⇌ PPi + H+ + CDP-1,2-dianteisopentadecanoylglycerol  (cytosol_0)
   Genes: lp_2050

260. Se-Adenosylselenohomocysteine hydrolase, EC 3.3.1.1
   H2O + Se-Adenosylselenohomocysteine ⇌ Adenosine + Selenohomocysteine  (cytosol_0)
   Genes: lp_1659

261. L-Serine hydro-lyase (adding homocysteine), EC 4.2.1.22
   L-Serine + Selenohomocysteine ⇌ H2O + Selenocystathionine  (cytosol_0)
   Genes: lp_0256

262. anteisopentadecanoyl-lipoteichoic acid synthesis (n=24), linked, unsubstituted, EC 2.7.8.12
   24 CDPglycerol + Diglucosyl-1,2 dianteisopentadecanoylglycerol ⇌ 24 CMP + 24 H+ + Anteisopentadecanoyllipoteichoic acid (n=24), linked, unsubstituted  (cytosol_0)
   Genes: lp_0268

263. anteisopentadecanoyl-lipoteichoic acid synthesis (n=24), linked, glucose substituted, EC 2.4.1.52
   24 UDP-glucose + Anteisopentadecanoyllipoteichoic acid (n=24), linked, unsubstituted ⇌ 24 UDP + Anteisopentadecanoyllipoteichoic acid (n=24), linked, glucose substituted  (cytosol_0)
   Genes: lp_2498 or lp_1312 or lp_2843 or lp_2844 or lp_1311 or lp_1299 or lp_1310

264. anteisopentadecanoyl-lipoteichoic acid synthesis (n=24), unlinked, D-alanine substituted
   24 ATP + 24 D-Alanine + Anteisopentadecanoyllipoteichoic acid (n=24), linked, unsubstituted → 24 PPi + 24 AMP + 47 H+ + Anteisopentadecanoyllipoteichoic acid (n=24), linked, D-alanine substituted  (cytosol_0)
   Genes: lp_2016

265. Lysophospholipase L2 (2-acylglycerophosphoethanolamine, n-C14:1), EC 3.1.1.5
   H2O + 2-Acyl-sn-glycero-3-phosphoethanolamine tetradec-7-enoyl → H+ + Glycerophosphoethanolamine + tetradecenoate  (cytosol_0)
   Genes: lp_1347 or lp_2953

266. ATP:protein-L-histidine N(pi)-phosphotransferase, EC 2.7.13.1
   ATP + Protein histidine ⇌ ADP + H+ + Protein N-pros-phosphohistidine  (cytosol_0)
   Genes: lp_0310 or lp_0210 or lp_2242

267. rxn06750, EC 2.4.99.8
   CMP-N-acetylneuraminate + GM2 ⇌ CMP + H+ + GD2  (cytosol_0)
   Genes: lp_1602

268. rxn11599, EC 3.5.2.6
   H+ + Benzylpenicilloic acid ⇌ H2O + Penicillin G  (cytosol_0)
   Genes: lp_2341

269. PPTT, EC 2.5.1.-, 2.5.1.33
   Isopentenyldiphosphate + pendp → PPi + H+ + all-trans-Hexaprenyl diphosphate  (cytosol_0)
   Genes: lp_1066 or lp_1067

270. trans-hexaprenyltranstransferase, EC 2.5.1.-, 2.5.1.30
   Isopentenyldiphosphate + all-trans-Hexaprenyl diphosphate → PPi + H+ + all-trans-Heptaprenyl diphosphate  (cytosol_0)
   Genes: lp_1067 and lp_1066

271. rxn12008, EC 2.5.1.-
   Isopentenyldiphosphate + all-trans-Heptaprenyl diphosphate → PPi + Farnesylfarnesylgeraniol + H+  (cytosol_0)
   Genes: unknown gene

272. 4-methyl-trans-pent-2-enoyl-ACP:NAD+ oxidoreductase (A-specific), EC 1.3.1.0
   NADH + H+ + 4-methyl-trans-pent-2-enoyl-ACP → NAD + 4-methyl-pentanoyl-ACP  (cytosol_0)
   Genes: lp_1681

273. 4-methyl-pentanoyl-ACP:malonyl-[acyl-carrier-protein] C-acyltransferase (decarboxylating), EC 2.3.1.0
   Malonyl-acyl-carrierprotein- + 4-methyl-pentanoyl-ACP → CO2 + ACP + 6-methyl-3-oxo-heptanoyl-ACP  (cytosol_0)
   Genes: (lp_1671 or lp_0588) and lp_1675

274. 12-methyl-trans-tridec-2-enoyl-ACP:NAD+ oxidoreductase (A-specific), EC 1.3.1.0
   NADH + H+ + 12-methyl-trans-tridec-2-enoyl-ACP → NAD + 12-methyl-tridecanoyl-ACP  (cytosol_0)
   Genes: lp_1681

275. 12-methyl-tridecanoyl-ACP:malonyl-[acyl-carrier-protein] C-acyltransferase (decarboxylating), EC 2.3.1.0
   Malonyl-acyl-carrierprotein- + 12-methyl-tridecanoyl-ACP → CO2 + ACP + 14-methyl-3-oxo-pentadecanoyl-ACP  (cytosol_0)
   Genes: (lp_1671 or lp_0588) and lp_1675

276. [Protein]-L-serine epimerase, EC 5.1.1.16
   Protein serine ⇌ [Protein]-D-serine  (cytosol_0)
   Genes: lp_2268

277. ADP:D-ribose-5-phosphate adenylyltransferase, EC 2.7.7.35
   ADP + ribose-5-phosphate ⇌ Phosphate + ADPribose  (cytosol_0)
   Genes: lp_1248 or lp_0267

278. isopentadecanoyl-lipoteichoic acid synthesis (n=24), linked, unsubstituted, EC 2.7.8.12
   24 CDPglycerol + Diglucosyl-1,2 diisopentadecanoylglycerol ⇌ 24 CMP + 24 H+ + Isopentadecanoyllipoteichoic acid (n=24), linked, unsubstituted  (cytosol_0)
   Genes: lp_0268

279. isopentadecanoyl-lipoteichoic acid synthesis (n=24), linked, glucose substituted, EC 2.4.1.52
   24 UDP-glucose + Isopentadecanoyllipoteichoic acid (n=24), linked, unsubstituted ⇌ 24 UDP + Isopentadecanoyllipoteichoic acid (n=24), linked, glucose substituted  (cytosol_0)
   Genes: lp_2844 or lp_2843 or lp_1312 or lp_2498 or lp_1310 or lp_1311 or lp_1299

280. isopentadecanoyl-lipoteichoic acid synthesis (n=24), unlinked, D-alanine substituted
   24 ATP + 24 D-Alanine + Isopentadecanoyllipoteichoic acid (n=24), linked, unsubstituted → 24 PPi + 24 AMP + 48 H+ + Isopentadecanoyllipoteichoic acid (n=24), linked, D-alanine substituted  (cytosol_0)
   Genes: lp_2016

281. CMP N acetylneuraminate alpha N acetylneuraminyl 2 3 beta D galactoside alpha 2 8 N acetylneuraminyltransferase, EC 2.4.99.8
   CMP-N-acetylneuraminate + alpha-N-Acetylneuraminyl-2,3-beta-D-galactosyl-R ⇌ CMP + H+ + alpha-N-Acetylneuraminyl-2,8-alpha-N-acetylneuraminyl-2,3-beta-D- galactosyl-R  (cytosol_0)
   Genes: lp_1602

282. Lysophospholipase L1 (2-acylglycerophosphoethanolamine, n-C18:0) (periplasm), EC 3.1.1.5
   H2O + H+ + L-2-Lysophosphatidylethanolamine → Glycerophosphoethanolamine + ocdca  (cytosol_0)
   Genes: lp_1347 or lp_2953

283. S-Methyl-3-phospho-1-thio-D-glycerate phosphohydrolase, EC 3.1.3.14
   H2O + S-Methyl-3-phospho-1-thio-D-glycerate ⇌ Phosphate + H+ + S-Methyl-1-thio-D-glycerate  (cytosol_0)
   Genes: lp_1932

284. Lysolecithin 2,3-acylmutase, EC 5.4.1.1
   3-Lysolecithin ⇌ 2-Lysolecithin  (cytosol_0)
   Genes: lp_0820

285. ADP:alpha-D-aldose-1-phosphate adenylyltransferase, EC 2.7.7.36
   ADP + beta-L-Aldose 1-phosphate ⇌ Phosphate + H+ + ADP-aldose  (cytosol_0)
   Genes: lp_1378

286. Dihydrolipoamide:NAD+ oxidoreductase, EC 1.8.1.4
   NAD + Dihydrolipoamide ⇌ NADH + H+ + Lipoamide  (cytosol_0)
   Genes: lp_2151

287. Lysophospholipase L2 (2-acylglycerophosphotidate, n-C14:1), EC 3.1.1.5
   H2O + 2-tetradec-7-enoyl-sn-glycerol 3-phosphate → 2 H+ + Glycerol-3-phosphate + tetradecenoate  (cytosol_0)
   Genes: lp_1347 or lp_2953

288. diacylglycerol kinase (n-C12:0), EC 2.7.1.107
   ATP + 1,2-Diacyl-sn-glycerol didodecanoyl ⇌ ADP + 1,2-didodecanoyl-sn-glycerol 3-phosphate  (cytosol_0)
   Genes: lp_1968

289. CDP-diacylglycerol synthetase (n-C12:0), EC 2.7.7.41
   CTP + 1,2-didodecanoyl-sn-glycerol 3-phosphate ⇌ PPi + H+ + CDP-1,2-didodecanoylglycerol  (cytosol_0)
   Genes: lp_2050

290. 6 phospho beta D glucosyl 1 4 D glucose 6 phosphoglucohydrolase, EC 3.2.1.86
   H2O + cellobiose 6-phoshate → D-Glucose + D-glucose-6-phosphate  (cytosol_0)
   Genes: (lp_0906 or lp_3525 or lp_0440 or lp_3526 or lp_3132 or lp_3011 or lp_2778 or lp_3512 or lp_2777 or lp_1401) or (lp_3526 or lp_0440 or lp_3132 or lp_3011 or lp_2778 or lp_0906 or lp_3525 or lp_1401 or lp_2777 or lp_3512)

291. 8-methyl-trans-non-2-enoyl-ACP:NAD+ oxidoreductase (A-specific), EC 1.3.1.0
   NADH + H+ + 8-methyl-trans-non-2-enoyl-ACP → NAD + 8-methyl-nonanoyl-ACP  (cytosol_0)
   Genes: lp_1681

292. 8-methyl-nonanoyl-ACP:malonyl-[acyl-carrier-protein] C-acyltransferase (decarboxylating), EC 2.3.1.0
   Malonyl-acyl-carrierprotein- + 8-methyl-nonanoyl-ACP → CO2 + ACP + 10-methyl-3-oxo-undecanoyl-ACP  (cytosol_0)
   Genes: (lp_0588 or lp_1671) and lp_1675

293. myristoyl-lipoteichoic acid synthesis (n=24), linked, unsubstituted, EC 2.7.8.12
   24 CDPglycerol + Diglucosyl-1,2 dimyristoylglycerol ⇌ 24 CMP + 24 H+ + Myristoyllipoteichoic acid (n=24), linked, unsubstituted  (cytosol_0)
   Genes: lp_0268

294. myristoyl-lipoteichoic acid synthesis (n=24), unlinked, D-alanine substituted
   24 ATP + 24 D-Alanine + Myristoyllipoteichoic acid (n=24), linked, unsubstituted → 24 PPi + 24 AMP + 50 H+ + Myristoyllipoteichoic acid (n=24), linked, D-alanine substituted  (cytosol_0)
   Genes: lp_2016

295. myristoyl-lipoteichoic acid synthesis (n=24), linked, glucose substituted, EC 2.4.1.52
   24 UDP-glucose + Myristoyllipoteichoic acid (n=24), linked, unsubstituted ⇌ 24 UDP + Myristoyllipoteichoic acid (n=24), linked, glucose substituted  (cytosol_0)
   Genes: lp_1312 or lp_2498 or lp_2843 or lp_2844 or lp_1311 or lp_1299 or lp_1310

296. Undecaprenyl-diphospho-N-acetylmuramoyl-(N-acetylglucosamine)-, EC 6.3.1.2
   ATP + NH3 + Undecaprenyl-diphospho-N-acetylmuramoyl--N-acetylglucosamine-L-ala-D-glu-meso-2-6-diaminopimeloyl-D-ala-D-ala → ADP + Phosphate + H+ + Undecaprenyl-diphospho-N-acetylmuramoyl-(N-acetylglucosamine)-L-alanyl-D-glutaminyl-meso-2,6-diaminopimeloyl-D-alanyl-D-alanine  (cytosol_0)
   Genes: lp_1581

297. CDP-glycerol:poly(glycerophosphate) glycerophosphotransferase, EC 2.7.8.12
   45 CDPglycerol + N-Acetyl-beta-D-mannosaminyl-1,4-N-acetyl-D- glucosaminyldiphosphoundecaprenol ⇌ 45 CMP + 45 H+ + Prenol-45n teichoic acid  (cytosol_0)
   Genes: lp_0268 and (lp_1977 or lp_0269)

298. Poly(glycerol-phosphate) alpha-glucosyltransferase, EC 2.4.1.52
   45 UDP-glucose + Prenol-45n teichoic acid ⇌ 45 UDP + Prenol-45n teichoic acid-glucose substituted  (cytosol_0)
   Genes: lp_1310 or lp_1311 or lp_1299 or lp_2844 or lp_2843 or lp_2498 or lp_1312

299. D-alanine-poly(phosphoribitol) ligase, EC 6.1.1.13
   45 ATP + 45 D-Alanine + Prenol-45n teichoic acid → 45 PPi + 45 AMP + 90 H+ + Prenol-45n teichoic acid-alanine substituted  (cytosol_0)
   Genes: lp_2016 and unknown gene and lp_2018 and lp_2019

300. adenylate kinase (Inorganic triphosphate)
   AMP + Triphosphate ⇌ ADP + PPi  (cytosol_0)
   Genes: lp_1058

301. rxn04133
   H2O + 5-Hydroxyisourate → CO2 + H+ + Allantoin  (cytosol_0)
   Genes: unknown gene

302. palmitoyl-lipoteichoic acid synthesis (n=24), linked, unsubstituted, EC 2.7.8.12
   24 CDPglycerol + Diglucosyl-1,2 dipalmitoylglycerol ⇌ 24 CMP + 24 H+ + Palmitoyllipoteichoic acid (n=24), linked, unsubstituted  (cytosol_0)
   Genes: lp_0268

303. palmitoyl-lipoteichoic acid synthesis (n=24), linked, glucose substituted, EC 2.4.1.52
   24 UDP-glucose + Palmitoyllipoteichoic acid (n=24), linked, unsubstituted ⇌ 24 UDP + Palmitoyllipoteichoic acid (n=24), linked, glucose substituted  (cytosol_0)
   Genes: lp_1310 or lp_1311 or lp_1299 or lp_2844 or lp_2843 or lp_1312 or lp_2498

304. palmitoyl-lipoteichoic acid synthesis (n=24), unlinked, D-alanine substituted
   24 ATP + 24 D-Alanine + Palmitoyllipoteichoic acid (n=24), linked, unsubstituted → 24 PPi + 24 AMP + 48 H+ + Palmitoyllipoteichoic acid (n=24), linked, D-alanine substituted  (cytosol_0)
   Genes: lp_2016

305. Acetamide amidohydrolase, EC 3.5.1.4
   H2O + Acetamide → NH3 + Acetate  (cytosol_0)
   Genes: lp_0433

306. hydrogen peroxide reductase (thioredoxin), EC 1.11.1.-
   H2O2 + trdrd → 2 H2O + trdox  (cytosol_0)
   Genes: lp_3437 or lp_0236 or lp_2270

307. trans-Octodec-2-enoyl-ACP:NAD+ oxidoreductase (A-specific), EC 1.3.1.0
   NADH + H+ + trans-Octodec-2-enoyl-ACP → NAD + Octodecanoyl-ACP  (cytosol_0)
   Genes: lp_1681

308. isotetradecanoyl-Diacylglycerol kinase, EC 2.7.1.107
   ATP + 1,2-Diisotetradecanoyl-sn-glycerol ⇌ ADP + 1,2-diisotetradecanoyl-sn-glycerol 3-phosphate  (cytosol_0)
   Genes: lp_1968

309. isotetradecanoyl-phosphatidate cytidylyltransferase, EC 2.7.7.41
   CTP + 1,2-diisotetradecanoyl-sn-glycerol 3-phosphate ⇌ PPi + H+ + CDP-1,2-diisotetradecanoylglycerol  (cytosol_0)
   Genes: lp_2050

310. diacylglycerol kinase (n-C14:0), EC 2.7.1.107
   ATP + 1,2-Diacyl-sn-glycerol ditetradecanoyl ⇌ ADP + 1,2-ditetradecanoyl-sn-glycerol 3-phosphate  (cytosol_0)
   Genes: lp_1968

311. CDP-diacylglycerol synthetase (n-C14:0), EC 2.7.7.41
   CTP + 1,2-ditetradecanoyl-sn-glycerol 3-phosphate ⇌ PPi + H+ + CDP-1,2-ditetradecanoylglycerol  (cytosol_0)
   Genes: lp_2050

312. 2 dehydropantoate formaldehyde lyase 3 methyl 2 oxobutanoate forming, EC 2.1.2.11, 4.1.2.12
   2-Dehydropantoate ⇌ Formaldehyde + 3-Methyl-2-oxobutanoate  (cytosol_0)
   Genes: lp_2720

313. formaldehyde:NAD+ oxidoreductase (mycothiol-formylating), EC 1.2.1.-, 1.2.1.66
   NAD + Formaldehyde + Mycothiol ⇌ NADH + H+ + S-Formylmycothiol  (cytosol_0)
   Genes: lp_2570 or lp_1346

314. diacylglycerol kinase (n-C16:1), EC 2.7.1.107
   ATP + 1,2-Diacyl-sn-glycerol dihexadec-9-enoyl ⇌ ADP + 1,2-dihexadec-9-enoyl-sn-glycerol 3-phosphate  (cytosol_0)
   Genes: lp_1968

315. CDP-diacylglycerol synthetase (n-C16:1), EC 2.7.7.41
   CTP + 1,2-dihexadec-9-enoyl-sn-glycerol 3-phosphate ⇌ PPi + H+ + CDP-1,2-dihexadec-9-enoylglycerol  (cytosol_0)
   Genes: lp_2050

316. rxn11584, EC 3.1.8.1
   H2O + Aryl dialkyl phosphate ⇌ H+ + Phenol + Dialkyl phosphate  (cytosol_0)
   Genes: lp_0711

317. TECA4S
   30 UDP-glucose + H2O + 30 UDP-N-acetyl-D-galactosamine → 30 H+ + tcam + 30 UDP + 30 UMP  (cytosol_0)
   Genes: unknown gene

318. stearoyl-UDP-glucosyltransferase (monoglucosyl)
   1,2-Diacyl-sn-glycerol dioctadecanoyl + UDP-glucose → Monoglucosyl-1,2 distearoylglycerol + UDP  (cytosol_0)
   Genes: unknown gene

319. stearoyl-UDP-glucosyltransferase (diglucosyl)
   Monoglucosyl-1,2 distearoylglycerol + UDP-glucose → UDP + Diglucosyl-1,2 distearoylglycerol  (cytosol_0)
   Genes: unknown gene

320. stearoyl-lipoteichoic acid synthesis (n=24), linked, unsubstituted, EC 2.7.8.12
   24 CDPglycerol + Diglucosyl-1,2 distearoylglycerol ⇌ 24 CMP + 24 H+ + Stearoyllipoteichoic acid (n=24), linked, unsubstituted  (cytosol_0)
   Genes: lp_0268

321. stearoyl-lipoteichoic acid synthesis (n=24), linked, glucose substituted, EC 2.4.1.52
   24 UDP-glucose + Stearoyllipoteichoic acid (n=24), linked, unsubstituted ⇌ 24 UDP + Stearoyllipoteichoic acid (n=24), linked, glucose substituted  (cytosol_0)
   Genes: lp_1310 or lp_1311 or lp_1299 or lp_2844 or lp_2843 or lp_2498 or lp_1312

322. stearoyl-lipoteichoic acid synthesis (n=24), unlinked, D-alanine substituted
   24 ATP + 24 D-Alanine + Stearoyllipoteichoic acid (n=24), linked, unsubstituted → 24 PPi + 24 AMP + 48 H+ + Stearoyllipoteichoic acid (n=24), linked, D-alanine substituted  (cytosol_0)
   Genes: lp_2016

323. stearoyl-lipoteichoic acid synthesis (n=24), linked, N-acetylglucosamine substituted, EC 2.7.8.-
   24 UDP-N-acetylglucosamine + Stearoyllipoteichoic acid (n=24), linked, unsubstituted → 24 UDP + Stearoyllipoteichoic acid (n=24), linked, N-acetyl-D-glucosamine  (cytosol_0)
   Genes: unknown gene

324. 2-octaprenyl-6-methoxyphenol hydroxylase
   O2 + 2-Octaprenyl-6-methoxyphenol → 2-Octaprenyl-6-methoxy-1,4-benzoquinone + H2O  (cytosol_0)
   Genes: unknown gene

325. anteisoheptadecanoyl-UDP-glucosyltransferase (monoglucosyl)
   UDP-glucose + 1,2-Dianteisoheptadecanoyl-sn-glycerol → Monoglucosyl-1,2 dianteisoheptadecanoylglycerol + UDP  (cytosol_0)
   Genes: unknown gene

326. anteisoheptadecanoyl-UDP-glucosyltransferase (diglucosyl)
   UDP-glucose + Monoglucosyl-1,2 dianteisoheptadecanoylglycerol → Diglucosyl-1,2 dianteisoheptadecanoylglycerol + UDP  (cytosol_0)
   Genes: unknown gene

327. anteisoheptadecanoyl-lipoteichoic acid synthesis (n=24), linked, unsubstituted, EC 2.7.8.12
   24 CDPglycerol + Diglucosyl-1,2 dianteisoheptadecanoylglycerol ⇌ 24 CMP + 24 H+ + Anteisoheptadecanoyllipoteichoic acid (n=24), linked, unsubstituted  (cytosol_0)
   Genes: lp_0268

328. anteisoheptadecanoyl-lipoteichoic acid synthesis (n=24), linked, glucose substituted, EC 2.4.1.52
   24 UDP-glucose + Anteisoheptadecanoyllipoteichoic acid (n=24), linked, unsubstituted ⇌ 24 UDP + Anteisoheptadecanoyllipoteichoic acid (n=24), linked, glucose substituted  (cytosol_0)
   Genes: lp_1310 or lp_1311 or lp_1299 or lp_2843 or lp_2844 or lp_2498 or lp_1312

329. anteisoheptadecanoyl-lipoteichoic acid synthesis (n=24), unlinked, D-alanine substituted
   24 ATP + 24 D-Alanine + Anteisoheptadecanoyllipoteichoic acid (n=24), linked, unsubstituted → 24 PPi + 24 AMP + 48 H+ + Anteisoheptadecanoyllipoteichoic acid (n=24), linked, D-alanine substituted  (cytosol_0)
   Genes: lp_2016

330. anteisoheptadecanoyl-lipoteichoic acid synthesis (n=24), linked, N-acetylglucosamine substituted, EC 2.7.8.-
   24 UDP-N-acetylglucosamine + Anteisoheptadecanoyllipoteichoic acid (n=24), linked, unsubstituted → Anteisoheptadecanoyllipoteichoic acid (n=24), linked, N-acetyl-D-glucosamine + 24 UDP  (cytosol_0)
   Genes: unknown gene

331. 2-octaprenylphenol hydroxylase
   O2 + 2 2-Octaprenylphenol → 2 2-Octaprenyl-6-hydroxyphenol  (cytosol_0)
   Genes: unknown gene

332. isoheptadecanoyl-UDP-glucosyltransferase (monoglucosyl)
   UDP-glucose + 1,2-Diisoheptadecanoyl-sn-glycerol → UDP + Monoglucosyl-1,2 diisoheptadecanoylglycerol  (cytosol_0)
   Genes: unknown gene

333. isoheptadecanoyl-UDP-glucosyltransferase (diglucosyl)
   Monoglucosyl-1,2 diisoheptadecanoylglycerol + UDP-glucose → Diglucosyl-1,2 diisoheptadecanoylglycerol + UDP  (cytosol_0)
   Genes: unknown gene

334. isoheptadecanoyl-lipoteichoic acid synthesis (n=24), linked, unsubstituted, EC 2.7.8.12
   24 CDPglycerol + Diglucosyl-1,2 diisoheptadecanoylglycerol ⇌ 24 CMP + 24 H+ + Isoheptadecanoyllipoteichoic acid (n=24), linked, unsubstituted  (cytosol_0)
   Genes: lp_0268

335. isoheptadecanoyl-lipoteichoic acid synthesis (n=24), linked, glucose substituted, EC 2.4.1.52
   24 UDP-glucose + Isoheptadecanoyllipoteichoic acid (n=24), linked, unsubstituted ⇌ 24 UDP + Isoheptadecanoyllipoteichoic acid (n=24), linked, glucose substituted  (cytosol_0)
   Genes: lp_2498 or lp_1312 or lp_2843 or lp_2844 or lp_1311 or lp_1299 or lp_1310

336. isoheptadecanoyl-lipoteichoic acid synthesis (n=24), unlinked, D-alanine substituted
   24 ATP + 24 D-Alanine + Isoheptadecanoyllipoteichoic acid (n=24), linked, unsubstituted → 24 PPi + 24 AMP + 48 H+ + Isoheptadecanoyllipoteichoic acid (n=24), linked, D-alanine substituted  (cytosol_0)
   Genes: lp_2016

337. isoheptadecanoyl-lipoteichoic acid synthesis (n=24), linked, N-acetylglucosamine substituted, EC 2.7.8.-
   24 UDP-N-acetylglucosamine + Isoheptadecanoyllipoteichoic acid (n=24), linked, unsubstituted → Isoheptadecanoyllipoteichoic acid (n=24), linked, N-acetyl-D-glucosamine + 24 UDP  (cytosol_0)
   Genes: unknown gene

338. Methyltransferase, EC 2.1.1.-
   S-Adenosyl-L-methionine + Tetrahydropteroyltri-L-glutamate → S-Adenosyl-homocysteine + H+ + 5-Methyltetrahydropteroyltri-L-glutamate  (cytosol_0)
   Genes: lp_1375 or lp_1856

339. S Adenosyl L methionine unsaturated phospholipid methyltransferase methenylating, EC 2.1.1.16
   S-Adenosyl-L-methionine + Phospholipid olefinic fatty acid ⇌ S-Adenosyl-homocysteine + H+ + Phospholipid methylene fatty acid  (cytosol_0)
   Genes: lp_3431

340. S-adenosylmethione:2-demthylmenaquinone methyltransferase (menaquinone 7)
   H+ + S-Adenosyl-homocysteine + Menaquinone 7 → S-Adenosyl-L-methionine + 2dmmq7  (cytosol_0)
   Genes: unknown gene

341. S-adenosylmethione:2-demethylmenaquinone methyltransferase
   S-Adenosyl-L-methionine + 2-Demethylmenaquinone 8 → H+ + S-Adenosyl-homocysteine + Menaquinone 8  (cytosol_0)
   Genes: unknown gene

342. NADH dehydrogenase (menaquinone-8 & 0 protons), EC 1.6.5.3
   NADH + H+ + Menaquinone 8 → NAD + Menaquinol 8  (cytosol_0)
   Genes: lp_0313

343. fumarate reductase, EC 1.3.99.1
   Fumarate + Menaquinol 8 ⇌ Succinate + Menaquinone 8  (cytosol_0)
   Genes: unknown gene and lp_3125 and unknown genes

344. fumarate reductase, EC 1.3.99.1
   Fumarate + 2-Demethylmenaquinol 8 ⇌ Succinate + 2-Demethylmenaquinone 8  (cytosol_0)
   Genes: unknown gene and lp_3125 and unknown genes

345. quinone reductase, EC 1.6.5.2, 1.6.5.3
   NADH + H+ + 2-Demethylmenaquinone 8 → NAD + 2-Demethylmenaquinol 8  (cytosol_0)
   Genes: lp_0313

346. L-Lactate dehydrogenase (menaquinone), EC 1.1.2.3
   L-Lactate + Menaquinone 8 → Pyruvate + Menaquinol 8  (cytosol_0)
   Genes: lp_2349 or lp_2150 or lp_1245 or lp_0537 or lp_0350 or lp_1101

347. 1 4 dihydroxy 2 naphthoate octaprenyltransferase
   H+ + 2dmmq7 + CO2 + PPi + NADH → all-trans-Heptaprenyl diphosphate + 1-4-Dihydroxy-2-naphthoate + NAD  (cytosol_0)
   Genes: unknown gene

348. ADP:alpha-D-aldose-1-phosphate adenylyltransferase, EC 2.7.7.36
   ADP + Glucose-1-phosphate ⇌ Phosphate + ADPglucose  (cytosol_0)
   Genes: lp_1378

349. glycogen synthase (ADPGlc), EC 2.4.1.21
   ADPglucose + glycogen(n-1) ⇌ ADP + Glycogen  (cytosol_0)
   Genes: lp_0023

350. 1 4 alpha glucan branching enzyme
   Phosphate + Glycogen ⇌ Glucose-1-phosphate + glycogen(n-1)  (cytosol_0)
   Genes: lp_0024

351. biotin-carboxyl-carrier-protein:carbon-dioxide ligase (ADP-forming), EC 6.3.4.14
   ATP + H2CO3 + Holo-[carboxylase] ⇌ ADP + Phosphate + H+ + Carboxybiotin-carboxyl-carrier protein  (cytosol_0)
   Genes: (lp_1678 or lp_0590) and (lp_0854 or lp_0337) and unknown gene and (lp_0589 or lp_1676 or lp_0362)

352. Acetyl-CoA:carbon-dioxide ligase (ADP-forming), EC 6.4.1.2
   Acetyl-CoA + Carboxybiotin-carboxyl-carrier protein → Malonyl-CoA + Holo-[carboxylase]  (cytosol_0)
   Genes: (lp_0591 or lp_1679) and (lp_0592 or lp_1680)